A KEGG organism pathway
Organism: Corynebacterium glutamicum SCgG1 (Prokaryotes > Bacteria > Actinomycetota > Corynebacterium)
Genes are placed on KEGG's reference pathway by orthology. The organism may not use every step.

[Reaction sequence 1]
1) D-Glyceraldehyde 3-phosphate + Pyruvate <=> 1-Deoxy-D-xylulose 5-phosphate. Pyruvate + D-Glyceraldehyde 3-phosphate <=> 1-Deoxy-D-xylulose 5-phosphate + CO2 (R05636, EC 2.2.1.7). Catalysed by 1-deoxy-D-xylulose-5-phosphate synthase: C624_09185.
2) 1-Deoxy-D-xylulose 5-phosphate => 2-C-Methyl-D-erythritol 4-phosphate. 2-C-Methyl-D-erythritol 4-phosphate + NADP+ <=> 1-Deoxy-D-xylulose 5-phosphate + NADPH + H+ (R05688, EC 1.1.1.267). Catalysed by 1-deoxy-D-xylulose-5-phosphate reductoisomerase: C624_09750.
3) 2-C-Methyl-D-erythritol 4-phosphate => 4-(Cytidine 5'-diphospho)-2-C-methyl-D-erythritol. 2-C-Methyl-D-erythritol 4-phosphate + CTP <=> 4-(Cytidine 5'-diphospho)-2-C-methyl-D-erythritol + Diphosphate (R05633, EC 2.7.7.60). Catalysed by 2-C-methyl-D-erythritol 4-phosphate cytidylyltransferase: ispD (C624_13075).
4) 4-(Cytidine 5'-diphospho)-2-C-methyl-D-erythritol => 2-Phospho-4-(cytidine 5'-diphospho)-2-C-methyl-D-erythritol. 4-(Cytidine 5'-diphospho)-2-C-methyl-D-erythritol + ATP <=> 2-Phospho-4-(cytidine 5'-diphospho)-2-C-methyl-D-erythritol + ADP (R05634, EC 2.7.1.148). Catalysed by 4-diphosphocytidyl-2-C-methyl-D-erythritol kinase: C624_05405.
5) 2-Phospho-4-(cytidine 5'-diphospho)-2-C-methyl-D-erythritol => 2-C-Methyl-D-erythritol 2,4-cyclodiphosphate. 2-Phospho-4-(cytidine 5'-diphospho)-2-C-methyl-D-erythritol <=> 2-C-Methyl-D-erythritol 2,4-cyclodiphosphate + CMP (R05637, EC 4.6.1.12). Catalysed by 2-C-methyl-D-erythritol 2,4-cyclodiphosphate synthase: ispF (C624_13070).
6) 2-C-Methyl-D-erythritol 2,4-cyclodiphosphate => 1-Hydroxy-2-methyl-2-butenyl 4-diphosphate. 2-C-Methyl-D-erythritol 2,4-cyclodiphosphate + 2 Reduced ferredoxin <=> 1-Hydroxy-2-methyl-2-butenyl 4-diphosphate + H2O + 2 Oxidized ferredoxin (R08689, EC 1.17.7.1). Catalysed by (E)-4-hydroxy-3-methylbut-2-enyl-diphosphate synthase: ispG (C624_09740). Alternatively: 1-Hydroxy-2-methyl-2-butenyl 4-diphosphate + H2O + Oxidized flavodoxin <=> 2-C-Methyl-D-erythritol 2,4-cyclodiphosphate + Reduced flavodoxin (R10859, EC 1.17.7.3). Catalysed by (E)-4-hydroxy-3-methylbut-2-enyl-diphosphate synthase: ispG.
7) 1-Hydroxy-2-methyl-2-butenyl 4-diphosphate => Isopentenyl diphosphate. 1-Hydroxy-2-methyl-2-butenyl 4-diphosphate + 2 Reduced ferredoxin + 2 H+ <=> Isopentenyl diphosphate + 2 Oxidized ferredoxin + H2O (R05884, EC 1.17.7.4). Catalysed by 4-hydroxy-3-methylbut-2-en-1-yl diphosphate reductase: ispH (C624_05900).
8) Isopentenyl diphosphate <=> Dimethylallyl diphosphate (R01123, EC 5.3.3.2). Catalysed by isopentenyl-diphosphate Delta-isomerase: C624_11140.

[Reaction sequence 2]
1) Dimethylallyl diphosphate + Isopentenyl diphosphate => Geranyl diphosphate. Dimethylallyl diphosphate + Isopentenyl diphosphate <=> Diphosphate + Geranyl diphosphate (R01658, EC 2.5.1.1). Catalysed by geranylgeranyl diphosphate synthase, type I: C624_10515; geranylgeranyl diphosphate synthase, type II: C624_03905.
2) Geranyl diphosphate + Isopentenyl diphosphate => trans,trans-Farnesyl diphosphate. Geranyl diphosphate + Isopentenyl diphosphate <=> Diphosphate + trans,trans-Farnesyl diphosphate (R02003, EC 2.5.1.10). Catalysed by geranylgeranyl diphosphate synthase, type I: C624_10515; geranylgeranyl diphosphate synthase, type II: C624_03905.
3) trans,trans-Farnesyl diphosphate + Isopentenyl diphosphate => Geranylgeranyl diphosphate. trans,trans-Farnesyl diphosphate + Isopentenyl diphosphate <=> Diphosphate + Geranylgeranyl diphosphate (R02061, EC 2.5.1.29). Catalysed by geranylgeranyl diphosphate synthase, type I: C624_10515; geranylgeranyl diphosphate synthase, type II: C624_03905.

[Further reactions]
* Acetyl-CoA <=> Acetoacetyl-CoA. 2 Acetyl-CoA <=> CoA + Acetoacetyl-CoA (R00238, EC 2.3.1.9). Catalysed by acetyl-CoA C-acetyltransferase: C624_11615, C624_15100.
* Geranyl diphosphate + Isopentenyl diphosphate => 2-cis,6-trans-Farnesyl diphosphate. Geranyl diphosphate + Isopentenyl diphosphate <=> 2-cis,6-trans-Farnesyl diphosphate + Diphosphate (R08528, EC 2.5.1.68). Catalysed by short-chain Z-isoprenyl diphosphate synthase: C624_05775.
* 1-Hydroxy-2-methyl-2-butenyl 4-diphosphate => Dimethylallyl diphosphate. Dimethylallyl diphosphate + 2 Oxidized ferredoxin + H2O <=> 1-Hydroxy-2-methyl-2-butenyl 4-diphosphate + 2 Reduced ferredoxin + 2 H+ (R08210, EC 1.17.7.4). Catalysed by 4-hydroxy-3-methylbut-2-en-1-yl diphosphate reductase: ispH.
* trans,trans-Farnesyl diphosphate => di-trans,poly-cis-Undecaprenyl diphosphate. trans,trans-Farnesyl diphosphate + 8 Isopentenyl diphosphate <=> di-trans,poly-cis-Undecaprenyl diphosphate + 8 Diphosphate (R06447, EC 2.5.1.31). Catalysed by undecaprenyl diphosphate synthase: C624_11030.

This pathway is Terpenoid backbone biosynthesis - Corynebacterium glutamicum SCgG1.
KEGG pathway cgs00900
Class: Metabolism > Metabolism of terpenoids and polyketides

[Modules complete in this genome]
* C10-C20 isoprenoid biosynthesis, bacteria (M00364)
* C10-C20 isoprenoid biosynthesis, archaea (M00365)
* C5 isoprenoid biosynthesis, non-mevalonate pathway (M00096)
